Cardiolipin Biosynthesis CL(16:1(9Z)/16:1(9Z)/18:2(9Z,12Z)/18:0) (SMP0093025, PW094046)

Organism: Rattus norvegicus
Category: Metabolic

Summary
Cardiolipin (CL) is an important component of the inner mitochondrial membrane where it constitutes about 20% of the total lipid composition. It is essential for the optimal function of numerous enzymes that are involved in mitochondrial energy metabolism (Wikipedia). Cardiolipin biosynthesis occurs mainly in the mitochondria, but there also exists an alternative synthesis route for CDP-diacylglycerol that takes place in the endoplasmic reticulum. This second route may supplement this pathway. All membrane-localized enzymes are coloured dark green in the image. First, dihydroxyacetone phosphate (or glycerone phosphate) from glycolysis is used by the cytosolic enzyme glycerol-3-phosphate dehydrogenase [NAD(+)] to synthesize sn-glycerol 3-phosphate. Second, the mitochondrial outer membrane enzyme glycerol-3-phosphate acyltransferase esterifies an acyl-group to the sn-1 position of sn-glycerol 3-phosphate to form 1-acyl-sn-glycerol 3-phosphate (lysophosphatidic acid or LPA). Third, the enzyme 1-acyl-sn-glycerol-3-phosphate acyltransferase converts LPA into phosphatidic acid (PA or 1,2-diacyl-sn-glycerol 3-phosphate) by esterifying an acyl-group to the sn-2 position of the glycerol backbone. PA is then transferred to the inner mitochondrial membrane to continue cardiolipin synthesis. Fourth, magnesium-dependent phosphatidate cytidylyltransferase catalyzes the conversion of PA into CDP-diacylglycerol. Fifth, CDP-diacylglycerol--glycerol-3-phosphate 3-phosphatidyltransferase synthesizes phosphatidylglycerophosphate (PGP). Sixth, phosphatidylglycerophosphatase and protein-tyrosine phosphatase dephosphorylates PGP to form phosphatidylglycerol (PG). Last, cardiolipin synthase catalyzes the synthesis of cardiolipin by transferring a phosphatidyl group from a second CDP-diacylglycerol to PG. It requires a divalent metal cation cofactor.

Proteins
Phosphatidate cytidylyltransferase (Cds2, G3V8W2); Phosphatidylglycerophosphatase and protein-tyrosine phosphatase 1 (Ptpmt1, G3V7B6); CDP-diacylglycerol--glycerol-3-phosphate 3-phosphatidyltransferase (Pgs1, D4A5W8); Cardiolipin synthase (CMP-forming) (Crls1, Q5U2V5); Glycerol-3-phosphate dehydrogenase [NAD(+)] (Gpd1l, D3ZAP9); Glycerol-3-phosphate acyltransferase 2, mitochondrial (Gpat2, D3ZI76); 1-acylglycerol-3-phosphate O-acyltransferase 1

Metabolites
CDP-DG(16:1(9Z)/16:1(9Z)); CDP-DG(18:2(9Z,12Z)/18:0); CL(16:1(9Z)/16:1(9Z)/18:2(9Z,12Z)/18:0); Coenzyme A; Cytidine monophosphate; Cytidine triphosphate; Dihydroxyacetone phosphate; Glycerol 3-phosphate; Hydrogen Ion; LPA(16:1(9Z)/0:0); NAD; NADH; PA(16:1(9Z)/16:1(9Z)); PG(16:1(9Z)/16:1(9Z)); PGP(16:1(9Z)/16:1(9Z)); Palmitoleyl-CoA; Phosphate; Pyrophosphate; Water

Reactions and transport
1. NADH + Dihydroxyacetone phosphate + Hydrogen Ion => NAD + Glycerol 3-phosphate; catalysed by Glycerol-3-phosphate dehydrogenase [NAD(+)], cytoplasmic (Gpd1l)
2. Palmitoleyl-CoA + Glycerol 3-phosphate => Coenzyme A + LPA(16:1(9Z)/0:0); catalysed by Glycerol-3-phosphate acyltransferase 2, mitochondrial (Gpat2)
3. LPA(16:1(9Z)/0:0) + Palmitoleyl-CoA => Coenzyme A + PA(16:1(9Z)/16:1(9Z)); catalysed by 1-acylglycerol-3-phosphate O-acyltransferase 1
4. Transport: PA(16:1(9Z)/16:1(9Z)) [Mitochondrial Outer Membrane] => PA(16:1(9Z)/16:1(9Z)) [Mitochondrial Inner Membrane]
5. Cytidine triphosphate + PA(16:1(9Z)/16:1(9Z)) => CDP-DG(16:1(9Z)/16:1(9Z)) + Pyrophosphate; catalysed by Phosphatidate cytidylyltransferase (Cds2); EC 2.7.7.41
6. CDP-DG(16:1(9Z)/16:1(9Z)) + Glycerol 3-phosphate => Cytidine monophosphate + PGP(16:1(9Z)/16:1(9Z)); catalysed by CDP-diacylglycerol--glycerol-3-phosphate 3-phosphatidyltransferase (Pgs1); EC 2.7.8.5
7. PGP(16:1(9Z)/16:1(9Z)) + Water => PG(16:1(9Z)/16:1(9Z)) + Phosphate; catalysed by Phosphatidylglycerophosphatase and protein-tyrosine phosphatase 1 (Ptpmt1)
8. PG(16:1(9Z)/16:1(9Z)) + CDP-DG(18:2(9Z,12Z)/18:0) => Cytidine monophosphate + CL(16:1(9Z)/16:1(9Z)/18:2(9Z,12Z)/18:0); catalysed by Cardiolipin synthase (CMP-forming) (Crls1)

Linked pathways
Glycolysis via Dihydroxyacetone phosphate